Amino acids and related molecules in an organism or community that the file does not name
Subsystem of GCF_009874135.1 (pascalaldo/bigg_models_data), a genome-scale metabolic model of an organism or community that the file does not name. It holds 7 reactions and 7 genes.
The model file names no subsystems; reactions are grouped by the subsystem or pathway that their identifiers have in BiGG, VMH, KEGG or MetaCyc, so a group may be only a fragment of its pathway.

1. D alanyl aminopeptidase, EC 3.4.13.22
   D-Alanyl-D-alanine + H2O => 2 D-Alanine  (extracellular space)
   Genes: CLOINNGCF_009874135_05715

2. Imidazole glycerol 3 phosphate synthase, EC 2.4.2.-, 4.1.3.-
   L-Glutamine + 5-[(5-phospho-1-deoxyribulos-1-ylamino)methylideneamino]-1-(5-phosphoribosyl)imidazole-4-carboxamide => 5-Amino-1-(5-Phospho-D-ribosyl)imidazole-4-carboxamide + D-erythro-1-(Imidazol-4-yl)glycerol 3-phosphate + L-Glutamate + H+  (cytosol)
   Genes: CLOINNGCF_009874135_02625

3. Imidazoleglycerol phosphate dehydratase, EC 4.2.1.19
   D-erythro-1-(Imidazol-4-yl)glycerol 3-phosphate => H2O + 3-(Imidazol-4-yl)-2-oxopropyl phosphate  (cytosol)
   Genes: CLOINNGCF_009874135_02610

4. Histidinol phosphate transaminase, EC 2.6.1.9
   L-Glutamate + 3-(Imidazol-4-yl)-2-oxopropyl phosphate <=> 2-Oxoglutarate + L-Histidinol phosphate  (cytosol)
   Genes: CLOINNGCF_009874135_02615

5. Ornithine carbamoyltransferase, EC 2.1.3.3
   Carbamoyl phosphate + L Ornithine <=> L-Citrulline + H+ + Phosphate  (cytosol)
   Genes: CLOINNGCF_009874135_21675

6. L methionine S oxide reductase  trdrd, EC 1.8.4.13, 1.8.4.14
   L Methionine S oxide + Reduced thioredoxin => H2O + L-Methionine + Oxidized thioredoxin  (cytosol)
   Genes: CLOINNGCF_009874135_00975 or CLOINNGCF_009874135_18645

7. L methionine S oxide reductase  H2O2
   Hydrogen peroxide + L-Methionine => H2O + L Methionine S oxide  (cytosol)
   Genes: CLOINNGCF_009874135_00975